Inorganic Ion Transport and Metabolism in an organism or community that the file does not name
Subsystem of P3_B12 (Mvgnu/glyclact), a genome-scale metabolic model of an organism or community that the file does not name. It holds 41 reactions and 19 genes.
The model file names no subsystems; reactions are grouped by the subsystem or pathway that their identifiers have in BiGG, VMH, KEGG or MetaCyc, so a group may be only a fragment of its pathway.

reaction | equation | compartment | EC | gene rule | PMID
ASR: Arsenate reductase | Arsenate + 2 Reduced glutathione + 2 H+ → Arsenite + Oxidized glutathione + H2O | cytosol | 1.20.4.1 | FGFGBCHD_01549 | -
CD2tpp: Cadmium (+2) transport in via permease (no H+) | Cadmium [periplasm] → Cadmium [cytosol] | several | - | - | -
CLt3_2pp: Chloride transport out via proton antiport (2:1) (periplasm) | 2 Chloride [cytosol] + H+ [periplasm] → 2 Chloride [periplasm] + H+ [cytosol] | several | - | FGFGBCHD_00677 or FGFGBCHD_00919 | -
ENTERHpp: Enterobactin hydrolase | Enterochelin [periplasm] + H2O [cytosol] → 2-3-dihydroxybenzoylserine trimer [periplasm] | several | - | FGFGBCHD_00828 | -
DHBSZ3tex: 23dhbsz secretion | 2-3-dihydroxybenzoylserine trimer [periplasm] → 2-3-dihydroxybenzoylserine trimer [extracellular space] | several | - | - | -
FDMO2: FMNH2-dependent monooxygenase (methanesulfonate) | Reduced FMN + Methanesulfonate + O2 → Formaldehyde + FMN C17H19N4O9P + H2O + H+ + Sulfite | cytosol | 1.14.14.34, 1.14.14.5 | - | -
FE2abcpp: Iron (II) transport via ABC system (periplasm) | ATP [cytosol] + Fe2+ [periplasm] + H2O [cytosol] → ADP [cytosol] + Fe2+ [cytosol] + H+ [cytosol] + Phosphate [cytosol] | several | - | FGFGBCHD_00418 or FGFGBCHD_01215 or FGFGBCHD_02152 | -
FEROc: Ferroxidase | 4 Fe2+ + 4 H+ + O2 → 4 Iron (Fe3+) + 2 H2O | cytosol | 1.16.3.1 | FGFGBCHD_01782 | -
FEENTERabcpp: Fe-enterobactin transport via ABC system (periplasm) | ATP [cytosol] + Fe-enterobactin [periplasm] + H2O [cytosol] → ADP [cytosol] + Fe-enterobactin [cytosol] + H+ [cytosol] + Phosphate [cytosol] | several | 3.6.3.34 | FGFGBCHD_00829 | -
FEENTERR2: Fe-enterobactin reduction (Fe(III)-unloading) | 2 Fe-enterobactin + Reduced FMN → 2 Enterochelin + 2 Fe2+ + FMN C17H19N4O9P + 2 H+ | cytosol | - | - | -
FEROpp: Ferroxidase | 4 Fe2+ + 4 H+ + O2 → 4 Iron (Fe3+) + 2 H2O | periplasm | 1.16.3.1 | - | -
Kabcpp: Potassium ABC transporter (periplasm) | ATP [cytosol] + H2O [cytosol] + Potassium [periplasm] → ADP [cytosol] + H+ [cytosol] + Potassium [cytosol] + Phosphate [cytosol] | several | 3.6.3.10, 3.6.3.12 | FGFGBCHD_00565 | -
Kt2pp: Potassium transport in via proton symport (periplasm) | H+ [periplasm] + Potassium [periplasm] → H+ [cytosol] + Potassium [cytosol] | several | - | FGFGBCHD_01925 | -
MNabc_1: Manganese Mn2 transport via ABC system periplasm | ATP [cytosol] + H2O [cytosol] + Manganese [periplasm] → ADP [cytosol] + H+ [cytosol] + Manganese [cytosol] + Phosphate [cytosol] | several | 3.6.3.35 | FGFGBCHD_02152 | -
MOBDabcpp: Molybdate transport via ABC system (periplasm) | ATP [cytosol] + H2O [cytosol] + Molybdate [periplasm] → ADP [cytosol] + H+ [cytosol] + Molybdate [cytosol] + Phosphate [cytosol] | several | 3.6.3.29 | FGFGBCHD_00523 or FGFGBCHD_02558 | -
NH4tpp: Ammonia reversible transport (periplasm) | Ammonium [periplasm] ⇌ Ammonium [cytosol] | several | - | none (spontaneous) | -
NI2uabcpp: Nickel transport via ABC system (uptake, periplasm) | ATP [cytosol] + H2O [cytosol] + Nickel [periplasm] → ADP [cytosol] + H+ [cytosol] + Nickel [cytosol] + Phosphate [cytosol] | several | 3.6.3.24 | FGFGBCHD_01394 | -
O2tpp: O2 transport via diffusion (periplasm) | O2 [periplasm] ⇌ O2 [cytosol] | several | - | none (spontaneous) | -
SALCHS4FEHpp: Salmochelin s4 fe3 hydrolase | H2O + Salmochelin-S4-Fe-III → Salmochelin-S2-Fe-III | periplasm | - | FGFGBCHD_00828 | -
SALCHS2FEabcpp: Salmochelin s2 Fe III transport via ABC system periplasm | ATP [cytosol] + H2O [cytosol] + Salmochelin-S2-Fe-III [periplasm] → ADP [cytosol] + H+ [cytosol] + Phosphate [cytosol] + Salmochelin-S2-Fe-III [cytosol] | several | - | FGFGBCHD_00829 | -
SALCHS2FER3: Salmochelin s2 Fe III reduction and offloading | Reduced riboflavin + 2 Salmochelin-S2-Fe-III → 2 Fe2+ + 4 H+ + Riboflavin C17H20N4O6 + 2 Salmochelin-S2 | cytosol | - | - | -
SALCHS2H: Salmochelin s2 hydrolase | H2O + Salmochelin-S2 → Salmochelin-S1 + Salmochelin-SX | cytosol | - | - | -
SALCHS1H: Salmochelin s1 hydrolase | H2O + Salmochelin-S1 → 2,3-dihydroxybenzoylserine + Salmochelin-SX + H+ | cytosol | - | - | -
SALCHS4FEabcpp: Salmochelin S4 Fe III transport via ABC system periplasm | ATP [cytosol] + H2O [cytosol] + Salmochelin-S4-Fe-III [periplasm] → ADP [cytosol] + H+ [cytosol] + Phosphate [cytosol] + Salmochelin-S4-Fe-III [cytosol] | several | - | FGFGBCHD_00829 | -
SALCHS4FER2: Salmochelin S4 Fe III reduction Fe III unloading | Reduced FMN + 2 Salmochelin-S4-Fe-III → 2 Fe2+ + FMN C17H19N4O9P + 4 H+ + 2 Salmochelin-S4 | cytosol | - | - | -
SALCHS4tex: Salmochelin S4 transport secretion periplasm | H+ [periplasm] + Salmochelin-S4 [periplasm] → H+ [cytosol] + Salmochelin-S4 [extracellular space] | several | - | - | -
SELTt: Selenite transport via diffusion, cytosol | Selenite [extracellular space] ⇌ Selenite [cytosol] | several | - | - | -
SELabcpp: Selenatenate transport via ABC system (periplasm) | ATP [cytosol] + H2O [cytosol] + Selenate [periplasm] → ADP [cytosol] + H+ [cytosol] + Phosphate [cytosol] + Selenate [cytosol] | several | - | FGFGBCHD_00523 | -
SELt | Selenate [extracellular space] ⇌ Selenate [cytosol] | several | - | - | -
SELtpp: Selenate transport via proton symport (periplasm) | 2 H+ [periplasm] + Selenate [periplasm] → 2 H+ [cytosol] + Selenate [cytosol] | several | - | FGFGBCHD_00523 | -
SLNTabcpp: Selenite ABC transporter (periplasm) | ATP [cytosol] + H2O [cytosol] + Selenite [periplasm] → ADP [cytosol] + H+ [cytosol] + Phosphate [cytosol] + Selenite [cytosol] | several | - | FGFGBCHD_00523 | -
SLNTtpp: Selenite transport via proton symport (periplasm) | H+ [periplasm] + Selenite [periplasm] → H+ [cytosol] + Selenite [cytosol] | several | - | FGFGBCHD_00523 | -
STAS: Staphyloferrin A synthase | 2 ATP + 2 Citrate + 3 H+ + Ornithine → 2 AMP + 2 Diphosphate + Staphyloferrin A | cytosol | - | - | -
SULabcpp: Sulfate transport via ABC system (periplasm) | ATP [cytosol] + H2O [cytosol] + Sulfate [periplasm] → ADP [cytosol] + H+ [cytosol] + Phosphate [cytosol] + Sulfate [cytosol] | several | 3.6.3.25 | FGFGBCHD_00523 or FGFGBCHD_02558 | -
TSULabcpp: Thiosulfate transport via ABC system (periplasm) | ATP [cytosol] + H2O [cytosol] + Thiosulfate [periplasm] → ADP [cytosol] + H+ [cytosol] + Phosphate [cytosol] + Thiosulfate [cytosol] | several | 3.6.3.25 | FGFGBCHD_00523 or FGFGBCHD_02558 | -
COBALT2abcpp: Cobalt (Co+2) ABC transporter (periplasm) | ATP [cytosol] + Co2+ [cytosol] + H2O [cytosol] → ADP [cytosol] + Co2+ [periplasm] + H+ [cytosol] + Phosphate [cytosol] | several | - | FGFGBCHD_00080 or FGFGBCHD_01394 | -
Cobalt2abcppI: Cobalt II transport via ABC system periplasm I | ATP [cytosol] + Co2+ [periplasm] + H2O [cytosol] → ADP [cytosol] + Co2+ [cytosol] + H+ [cytosol] + Phosphate [cytosol] | several | - | FGFGBCHD_01394 | -
CU2abcpp: Copper (Cu+2) ABC transporter (periplasm) | ATP [cytosol] + Copper [cytosol] + H2O [cytosol] → ADP [cytosol] + Copper [periplasm] + H+ [cytosol] + Phosphate [cytosol] | several | 3.6.3.4 | FGFGBCHD_01509 | -
CU2tpp: Copper transport in via permease (no H+) | Copper [periplasm] → Copper [cytosol] | several | - | - | -
ZN2abcpp: Zinc (Zn+2) ABC transporter, efflux (periplasm) | ATP [cytosol] + H2O [cytosol] + Zinc [cytosol] → ADP [cytosol] + H+ [cytosol] + Phosphate [cytosol] + Zinc [periplasm] | several | 3.6.3.5 | FGFGBCHD_00080 or FGFGBCHD_00589 | -
ZNabcpp: Zinc (Zn+2) transport via ABC system (periplasm) | ATP [cytosol] + H2O [cytosol] + Zinc [periplasm] → ADP [cytosol] + H+ [cytosol] + Phosphate [cytosol] + Zinc [cytosol] | several | 3.6.3.5 | FGFGBCHD_00056 or FGFGBCHD_00804 | -